UDP-alpha-D-glucose biosynthesis I in an organism or community that the file does not name
Subsystem of Generated from BioCyc Pathway/Genome Database (SystemsBioinformatics/pub-data), a genome-scale metabolic model of an organism or community that the file does not name. It holds 4 reactions and 3 genes.

- alpha-D-glucopyranose 1-phosphate + UTP + H+ → UDP-alpha-D-glucose + diphosphate in the CCO-CYTOSOL. UTP:alpha-D-glucose-1-phosphate uridylyltransferase (EC 2.7.7.9, 2.7.7.64), encoded by BP3403. BIOCYC: GLUC1PURIDYLTRANS-RXN
- alpha-D-glucopyranose 1-phosphate ⇌ D-glucopyranose 6-phosphate in the CCO-CYTOSOL. alpha-D-Glucose 1-phosphate 1,6-phosphomutase (EC 5.4.2.2), encoded by (BP3141) or (BP1970). BIOCYC: PHOSPHOGLUCMUT-RXN
- alpha-glucose 1,6-bisphosphate + a phosphoglucomutase → a phosphorylated phosphoglucomutase + D-glucopyranose 6-phosphate in the CCO-CYTOSOL. RXN-16998, encoded by (BP1970) or (BP3141). BIOCYC: RXN-16998
- a phosphorylated phosphoglucomutase + alpha-D-glucopyranose 1-phosphate → alpha-glucose 1,6-bisphosphate + a phosphoglucomutase in the CCO-CYTOSOL. RXN-16997, encoded by (BP1970) or (BP3141). BIOCYC: RXN-16997

Genes: BP3403, BP1970, BP3141